One subsystem of AGORA2 Rahnella aquatilis HX2, a genome-scale metabolic model of Rahnella aquatilis HX2, version 2.01: 8 reactions and 15 genes.

1. (5-Glutamyl)-peptide:amino-acid 5-glutamyltransferase, EC 2.3.2.2
   L-3-Cyanoalanine + L-glutamate + H+ <=> gamma-Glutamyl-beta-cyanoalanine + H2O  (cytosol)
   Genes: Q7S_RS04470 or Q7S_RS16915 or Q7S_RS12105

2. (5-Glutamyl)-peptide:amino-acid 5-glutamyltransferase, EC 2.3.2.2
   L-3-Cyanoalanine + L-glutamate + 2 H+ => gamma-Glutamyl-3-aminopropiononitrile + CO2 + H2O  (cytosol)
   Genes: Q7S_RS12105 or Q7S_RS04470 or Q7S_RS16915

3. Alanyl Aminopeptidase (Cys-Gly), EC 3.4.11.1, 3.4.11.2, 3.4.11.23, 3.4.13.-, 3.4.13.18
   L-cysteinylglycine + H2O => L-cysteine + Glycine  (cytosol)
   Genes: (Q7S_RS24390 or Q7S_RS04095) or Q7S_RS19520 or Q7S_RS07420 or Q7S_RS04600 or Q7S_RS06810 or Q7S_RS05000 or Q7S_RS06810

4. Gamma-Glutamylcysteine Synthetase, EC 6.3.2.2
   ATP + L-cysteine + L-glutamate => ADP + gamma-L-Glutamyl-L-cysteine + H+ + phosphate  (cytosol)
   Genes: Q7S_RS03255

5. Glutathione Synthetase, EC 6.3.2.3
   ATP + gamma-L-Glutamyl-L-cysteine + Glycine => ADP + Reduced glutathione + H+ + phosphate  (cytosol)
   Genes: Q7S_RS17700

6. Glutathione Peroxidase, EC 1.11.1.9
   2 Reduced glutathione + Hydrogen peroxide => Oxidized glutathione + 2 H2O  (cytosol)
   Genes: Q7S_RS14110

7. glutathione disulfide reductase, EC 1.8.1.7
   2 Reduced glutathione + NADP+ <=> Oxidized glutathione + H+ + NADPH  (cytosol)
   Genes: Q7S_RS00855 or Q7S_RS18680

8. Gamma-glutamyltransferase, EC 2.3.2.2
   L-cysteinylglycine + L-glutamate => Reduced glutathione + H2O  (cytosol)
   Genes: Q7S_RS12105 or Q7S_RS16915 or Q7S_RS04470

Genes: Q7S_RS04470, Q7S_RS16915, Q7S_RS12105, Q7S_RS24390, Q7S_RS04095, Q7S_RS19520, Q7S_RS07420, Q7S_RS04600, Q7S_RS06810, Q7S_RS05000, Q7S_RS03255, Q7S_RS14110, Q7S_RS00855, Q7S_RS18680, Q7S_RS17700

Subsystem: Glutathione metabolism